Lipopolysaccharide Biosynthesis / Recycling in an organism or community that the file does not name
Subsystem of Ecoli_iAF1260.glc.l3 (cnapy-org/metabolic-pathway-maps), a genome-scale metabolic model of an organism or community that the file does not name. It holds 68 reactions.
The model file names no subsystems; reactions are grouped by the subsystem or pathway that their identifiers have in BiGG, VMH, KEGG or MetaCyc, so a group may be only a fragment of its pathway.

- Acetyl-CoA + rhamanosyl-N-acetylglucosamyl-undecaprenyl diphosphate → O-acetyl-rhamanosyl-N-acetylglucosamyl-undecaprenyl diphosphate + CoA in the cytosol. rhamanosyl-N-acetylglucosamyl-undecaprenyl diphosphate O-acetyltransferase (LPS O16 antigen biosynthesis), no gene assigned.
- O-acetyl-rhamanosyl-N-acetylglucosamyl-undecaprenyl diphosphate + UDPglucose → glucosyl-O-acetyl-rhamanosyl-N-acetylglucosamyl-undecaprenyl diphosphate + H+ + UDP in the cytosol. glucosyltransferase I (LPS O16 antigen biosynthesis), no gene assigned.
- glucosyl-O-acetyl-rhamanosyl-N-acetylglucosamyl-undecaprenyl diphosphate + UDP-D-galacto-1,4-furanose → galactofuranosyl-glucosyl-O-acetyl-rhamanosyl-N-acetylglucosamyl-undecaprenyl diphosphate + H+ + UDP in the cytosol. galactofuranosyltransferase (LPS O16 antigen biosynthesis), no gene assigned.
- galactofuranosyl-glucosyl-O-acetyl-rhamanosyl-N-acetylglucosamyl-undecaprenyl diphosphate + UDPglucose → H+ + O16 antigen undecaprenyl diphosphate + UDP in the cytosol. glucosyltransferase II (LPS O16 antigen biosynthesis), no gene assigned.
- O16 antigen undecaprenyl diphosphate [cytosol] → O16 antigen undecaprenyl diphosphate [periplasm]. O16 antigen (flippase, cytoplasm to periplasm), no gene assigned.
- (O16 antigen)x2 undecaprenyl diphosphate + O16 antigen undecaprenyl diphosphate → H+ + (O16 antigen)x3 undecaprenyl diphosphate + Undecaprenyl diphosphate in the periplasm. O16 antigen polymerase (periplasm), no gene assigned.
- (O16 antigen)x3 undecaprenyl diphosphate + O16 antigen undecaprenyl diphosphate → H+ + (O16 antigen)x4 undecaprenyl diphosphate + Undecaprenyl diphosphate in the periplasm. O16 antigen polymerase (periplasm), no gene assigned.
- core oligosaccharide lipid A + (O16 antigen)x4 undecaprenyl diphosphate → H+ + (O16 antigen)x4 core oligosaccharide lipid A + Undecaprenyl diphosphate in the periplasm. O16 anitgen (x4) ligase (periplasm), no gene assigned.
- (O16 antigen)x4 core oligosaccharide lipid A [periplasm] → (O16 antigen)x4 core oligosaccharide lipid A [extraorganism]. O16 antigen (x4) core oligosaccharide lipid A transport (periplasm to extracellular), no gene assigned.
- 2 O16 antigen undecaprenyl diphosphate → H+ + (O16 antigen)x2 undecaprenyl diphosphate + Undecaprenyl diphosphate in the periplasm. O16 antigen polymerase (periplasm), no gene assigned.
- D-Arabinose 5-phosphate + H2O + Phosphoenolpyruvate → 3-Deoxy-D-manno-octulosonate 8-phosphate + Phosphate in the cytosol. _3-deoxy -D-manno-octulosonic -acid 8-phosphate synthase (EC 2.5.1.55), no gene assigned.
- H2O + 3-Deoxy-D-manno-octulosonate 8-phosphate → 3-Deoxy-D-manno-2-octulosonate + Phosphate in the cytosol. _3-deoxy-manno-octulosonate-8-phosphatase (EC 3.1.3.45), no gene assigned.
- CTP + 3-Deoxy-D-manno-2-octulosonate → CMP-3-deoxy-D-manno-octulosonate + Diphosphate in the cytosol. _3-deoxy-manno-octulosonate cytidylyltransferase (EC 2.7.7.38), no gene assigned.
- CMP-3-deoxy-D-manno-octulosonate + KDO-lipid IV(A) → CMP + H+ + KDO(2)-lipid IV(A) in the cytosol. _3-deoxy-D-manno-octulosonic acid transferase (EC 2.4.99.13), no gene assigned.
- cis-hexadec-9-enoyl-[acyl-carrier protein] (n-C16:1) + KDO(2)-lipid IV(A) → acyl carrier protein + KDO(2)-lipid IV(A) with palmitoleoyl in the cytosol. Endotoxin Synthesis (palmitoleoyl ACP), no gene assigned.
- (R)-3-Hydroxytetradecanoyl-[acyl-carrier protein] + UDP-N-acetyl-D-glucosamine ⇌ acyl carrier protein + UDP-3-O-(3-hydroxytetradecanoyl)-N-acetylglucosamine in the cytosol. UDP-N-acetylglucosamine acyltransferase (EC 2.3.1.129), no gene assigned.
- H2O + UDP-3-O-(3-hydroxytetradecanoyl)-N-acetylglucosamine → Acetate + UDP-3-O-(3-hydroxytetradecanoyl)-D-glucosamine in the cytosol. UDP-3-O-acetylglucosamine deacetylase (EC 3.5.1.108), no gene assigned.
- (R)-3-Hydroxytetradecanoyl-[acyl-carrier protein] + UDP-3-O-(3-hydroxytetradecanoyl)-D-glucosamine → acyl carrier protein + H+ + UDP-2,3-bis(3-hydroxytetradecanoyl)glucosamine in the cytosol. UDP-3-O-(3-hydroxymyristoyl)glucosamine acyltransferase (EC 2.3.1.191), no gene assigned.
- 2,3-Bis(3-hydroxytetradecanoyl)-beta-D-glucosaminyl 1-phosphate + UDP-2,3-bis(3-hydroxytetradecanoyl)glucosamine → H+ + Lipid A Disaccharide + UDP in the cytosol. Lipid A disaccaride synthase (EC 2.4.1.182), no gene assigned.
- ATP + Lipid A Disaccharide → ADP + H+ + 2,3,2'3'-Tetrakis(beta-hydroxymyristoyl)-D-glucosaminyl-1,6-beta-D-glucosamine 1,4'-bisphosphate in the cytosol. Tetraacyldisaccharide 4'kinase (EC 2.7.1.130), no gene assigned.
- CMP-3-deoxy-D-manno-octulosonate + 2,3,2'3'-Tetrakis(beta-hydroxymyristoyl)-D-glucosaminyl-1,6-beta-D-glucosamine 1,4'-bisphosphate → CMP + H+ + KDO-lipid IV(A) in the cytosol. _3-deoxy-D-manno-octulosonic acid transferase (EC 2.4.99.12), no gene assigned.
- H2O + UDP-2,3-bis(3-hydroxytetradecanoyl)glucosamine → 2 H+ + 2,3-Bis(3-hydroxytetradecanoyl)-beta-D-glucosaminyl 1-phosphate + UMP in the cytosol. UDP-sugar hydrolase (EC 3.6.1.54), no gene assigned.
- KDO(2)-lipid IV(A) with palmitoleoyl + Myristoyl-ACP (n-C14:0ACP) → acyl carrier protein + cold adapted KDO(2)-lipid (A) in the cytosol. Endotoxin Synthesis (myristoyl transferase), no gene assigned.
- ATP [cytosol] + H2O [cytosol] + cold adapted KDO(2)-lipid (A) [cytosol] → ADP [cytosol] + H+ [cytosol] + cold adapted KDO(2)-lipid (A) [periplasm] + Phosphate [cytosol]. lipid (cold) A transport via ABC system (periplasm), no gene assigned.
- cold adapted KDO(2)-lipid (A) [periplasm] → cold adapted KDO(2)-lipid (A) [extraorganism]. cold lipid A transport via vector (periplasm to extracellular), no gene assigned.
- Dodecanoyl-ACP (n-C12:0ACP) + KDO(2)-lipid IV(A) → acyl carrier protein + KDO(2)-lipid IV(A) with laurate in the cytosol. Endotoxin Synthesis (lauroyl transferase) (EC 2.3.1.241), no gene assigned.
- KDO(2)-lipid IV(A) with laurate + Myristoyl-ACP (n-C14:0ACP) → acyl carrier protein + KDO(2)-lipid (A) in the cytosol. Endotoxin Synthesis (myristoyl transferase) (EC 2.3.1.243), no gene assigned.
- ADP-L-glycero-D-manno-heptose + KDO(2)-lipid (A) → ADP + H+ + heptosyl-kdo2-lipidA in the cytosol. heptosyltransferase I (LPS core synthesis) (EC 2.4), no gene assigned.
- ADP-L-glycero-D-manno-heptose + heptosyl-kdo2-lipidA → ADP + H+ + heptosyl-heptosyl-kdo2-lipidA in the cytosol. heptosyltransferase II (LPS core synthesis) (EC 2), no gene assigned.
- ATP + heptosyl-heptosyl-kdo2-lipidA → ADP + H+ + phospho-heptosyl-heptosyl-kdo2-lipidA in the cytosol. LPS heptose kinase I (LPS core synthesis), no gene assigned.
- ADP-L-glycero-D-manno-heptose + phospho-heptosyl-heptosyl-kdo2-lipidA → ADP + H+ + heptosyl-phospho-heptosyl-heptosyl-kdo2-lipidA in the cytosol. heptosyltransferase III (LPS core synthesis), no gene assigned.
- ATP + heptosyl-phospho-heptosyl-heptosyl-kdo2-lipidA → ADP + H+ + phospho-heptosyl-phospho-heptosyl-heptosyl-kdo2-lipidA in the cytosol. LPS heptose kinase II (LPS core synthesis), no gene assigned.
- CMP-3-deoxy-D-manno-octulosonate + phospho-heptosyl-phospho-heptosyl-heptosyl-kdo2-lipidA → CMP + H+ + kdo-phospho-heptosyl-phospho-heptosyl-heptosyl-kdo2-lipidA in the cytosol. _3-deoxy-D-manno-octulosonic acid transferase III (LPS core biosynthesis), no gene assigned.
- dTDP-L-rhamnose + kdo-phospho-heptosyl-phospho-heptosyl-heptosyl-kdo2-lipidA → dTDP + H+ + inner core oligosaccharide lipid A (E coli) in the cytosol. rhamnosyltransferase I (LPS core biosynthesis), no gene assigned.
- inner core oligosaccharide lipid A (E coli) + UDPglucose → glucosyl-inner core oligosaccharide lipid A + H+ + UDP in the cytosol. glucosyltransferase I (LPS core synthesis), no gene assigned.
- glucosyl-inner core oligosaccharide lipid A + UDPglucose → galactosyl-glucosyl-inner core oligosaccharide lipid A + H+ + UDP in the cytosol. galactosyltransferase I (LPS core synthesis), no gene assigned.
- galactosyl-glucosyl-inner core oligosaccharide lipid A + UDPglucose → glucosyl-galactosyl-glucosyl-inner core oligosaccharide lipid A + H+ + UDP in the cytosol. glucosyltransferase II (LPS core synthesis), no gene assigned.
- glucosyl-galactosyl-glucosyl-inner core oligosaccharide lipid A + UDPglucose → glucosyl-glucosyl-galactosyl-glucosyl-inner core oligosaccharide lipid A + H+ + UDP in the cytosol. glucosyltransferase III (LPS core synthesis), no gene assigned.
- ADP-L-glycero-D-manno-heptose + glucosyl-glucosyl-galactosyl-glucosyl-inner core oligosaccharide lipid A → ADP + core oligosaccharide lipid A + H+ in the cytosol. heptosyltransferase IV (LPS core synthesis) (EC 2.4.1.56), no gene assigned.
- ATP [cytosol] + core oligosaccharide lipid A [cytosol] + H2O [cytosol] → ADP [cytosol] + core oligosaccharide lipid A [periplasm] + H+ [cytosol] + Phosphate [cytosol]. core oligosaccharide lipid A transport via ABC system (periplasm), no gene assigned.
- core oligosaccharide lipid A [periplasm] → core oligosaccharide lipid A [extraorganism]. core oligosaccharide lipid A transport via vector (periplasm to extracellular), no gene assigned.
- core oligosaccharide lipid A + H+ + Hexadecanoate (n-C16:0) → H2O + hepta-acylated core oligosaccharide lipid A (E. coli) in the extraorganism. core oligosaccharide lipid A:hexadecanoate transferase (n-C16:0) (extracellular membrane), no gene assigned.
- core oligosaccharide lipid A + (enterobacterial common antigen)x4 undecaprenyl-diphosphate → (enterobacterial common antigen)x4 core oligosaccharide lipid A + H+ + Undecaprenyl diphosphate in the periplasm. enterobacterial common antigen (x4) O-antigen ligase (periplasm), no gene assigned.
- (enterobacterial common antigen)x4 core oligosaccharide lipid A [periplasm] → (enterobacterial common antigen)x4 core oligosaccharide lipid A [extraorganism]. enterobacterial common antigen (x4) core oligosaccharide lipid A transport (periplasm to extracellular), no gene assigned.
- core oligosaccharide lipid A + undecaprenyl phosphate-4-amino-4-deoxy-L-arabinose → 4-Amino-4-deoxy-L-arabinose modified core oligosaccharide lipid A + Undecaprenyl phosphate in the periplasm. _4-amino-4-deoxy-L-arabinotransferase (LPS lipid A modification, periplasmic face of membrane)), no gene assigned.
- 4-Amino-4-deoxy-L-arabinose modified core oligosaccharide lipid A [periplasm] → 4-Amino-4-deoxy-L-arabinose modified core oligosaccharide lipid A [extraorganism]. arabinose modified core oligosaccharide lipid A transport via vector (periplasm to extracellular), no gene assigned.
- Undecaprenyl phosphate [periplasm] → Undecaprenyl phosphate [cytosol]. undecaprenyl phosphate transport (cytoplasm to periplasm), no gene assigned.
- Undecaprenyl phosphate + uridine 5''-diphospho-{beta}-4-deoxy-4-formamido-L-arabinose → undecaprenyl phosphate-4-amino-4-formyl-L-arabinose + UDP in the cytosol. undecaprenyl phosphate-L-Ara4FN transferase, no gene assigned.
- H2O + undecaprenyl phosphate-4-amino-4-formyl-L-arabinose → Formate + undecaprenyl phosphate-4-amino-4-deoxy-L-arabinose in the cytosol. undecaprenyl phosphate-L-Ara4FN formylase, no gene assigned.
- undecaprenyl phosphate-4-amino-4-deoxy-L-arabinose [cytosol] → undecaprenyl phosphate-4-amino-4-deoxy-L-arabinose [periplasm]. transport (cytoplasm to periplasm), no gene assigned.
- ATP [cytosol] + H2O [cytosol] + KDO(2)-lipid (A) [cytosol] → ADP [cytosol] + H+ [cytosol] + KDO(2)-lipid (A) [periplasm] + Phosphate [cytosol]. lipid A transport via ABC system (periplasm), no gene assigned.
- KDO(2)-lipid (A) + phosphatidylethanolamine (dioctadec-11-enoyl, n-C18:1) → 1,2-Diacyl-sn-glycerol (dioctadec-11-enoyl, n-C18:1) + phosphoethanolamine KDO(2)-lipid (A) in the periplasm. phosphoethanolamine transferase (c-C16:1), no gene assigned.
- phosphoethanolamine KDO(2)-lipid (A) [periplasm] → phosphoethanolamine KDO(2)-lipid (A) [extraorganism]. phosphoethanolamine lipid A transport via vector (periplasm to extracellular), no gene assigned.
- KDO(2)-lipid (A) [periplasm] → KDO(2)-lipid (A) [extraorganism]. lipid A transport via vector (periplasm to extracellular), no gene assigned.
- H+ + Hexadecanoate (n-C16:0) + KDO(2)-lipid (A) → H2O + hepta-acylated KDO(2)-lipid (A) in the extraorganism. Lipid A:hexadecanoate transferase (n-C16:0) (extracellular membrane), no gene assigned.
- KDO(2)-lipid (A) + phosphatidylethanolamine (dihexadec-9enoyl, n-C16:1) → 1,2-Diacyl-sn-glycerol (dihexadec-9-enoyl, n-C16:1) + phosphoethanolamine KDO(2)-lipid (A) in the periplasm. phosphoethanolamine transferase (c-C16:1), no gene assigned.
- Undecaprenyl-diphospho N-acetylglucosamine-N-acetylmannosaminuronate-N-acetamido-4,6-dideoxy-D-galactose [cytosol] → Undecaprenyl-diphospho N-acetylglucosamine-N-acetylmannosaminuronate-N-acetamido-4,6-dideoxy-D-galactose [periplasm]. enterobacterial common antigen transferase (flippase, cytoplasm to periplasm), no gene assigned.
- (enterobacterial common antigen)x2 undecaprenyl-diphosphate + Undecaprenyl-diphospho N-acetylglucosamine-N-acetylmannosaminuronate-N-acetamido-4,6-dideoxy-D-galactose → (enterobacterial common antigen)x3 undecaprenyl-diphosphate + H+ + Undecaprenyl diphosphate in the periplasm. enterobacterial common antigen polymerase (periplasm), no gene assigned.
- (enterobacterial common antigen)x3 undecaprenyl-diphosphate + Undecaprenyl-diphospho N-acetylglucosamine-N-acetylmannosaminuronate-N-acetamido-4,6-dideoxy-D-galactose → (enterobacterial common antigen)x4 undecaprenyl-diphosphate + H+ + Undecaprenyl diphosphate in the periplasm. enterobacterial common antigen polymerase (periplasm), no gene assigned.
- 2 Undecaprenyl-diphospho N-acetylglucosamine-N-acetylmannosaminuronate-N-acetamido-4,6-dideoxy-D-galactose → (enterobacterial common antigen)x2 undecaprenyl-diphosphate + H+ + Undecaprenyl diphosphate in the periplasm. enterobacterial common antigen polymerase (periplasm), no gene assigned.
- Sedoheptulose 7-phosphate → D-Glycero-D-manno-heptose 7-phosphate in the cytosol. sedoheptulose 7-phosphate isomerase (EC 5.3.1.28), no gene assigned.
- ATP + D-Glycero-D-manno-heptose 7-phosphate → ADP + D-Glycero-D-manno-heptose 1,7-bisphosphate + H+ in the cytosol. D-glycero-D-manno-heptose 7-phosphate kinase, no gene assigned.
- D-Glycero-D-manno-heptose 1,7-bisphosphate + H2O → D-Glycero-D-manno-heptose 1-phosphate + Phosphate in the cytosol. D-glycero-D-manno-heptose 1,7-bisphosphate phosphatase, no gene assigned.
- ATP + D-Glycero-D-manno-heptose 1-phosphate + H+ → ADP-D-glycero-D-manno-heptose + Diphosphate in the cytosol. D-glycero-D-manno-hepose 1-phosphate adenyltransferase (EC 2.7.7.70), no gene assigned.
- ADP-D-glycero-D-manno-heptose → ADP-L-glycero-D-manno-heptose in the cytosol. ADP-D-glycero-D-manno-heptose epimerase (EC 5.1.3.20), no gene assigned.
- NAD+ + UDP-D-glucuronate → CO2 + NADH + UDP-4-keto-pyranose in the cytosol. UDP-glucuronate C-4'' decarboxylase (EC 1.1.1.305), no gene assigned.
- L-Glutamate + UDP-4-keto-pyranose ⇌ 2-Oxoglutarate + uridine 5''-diphospho-{beta}-4-deoxy-4-amino-L-arabinose in the cytosol. UDP-4''-ketopentose:UDP-4-amino-4-deoxy-L-arabinose aminotransferase (EC 2.6.1.87), no gene assigned.
- 10-Formyltetrahydrofolate + uridine 5''-diphospho-{beta}-4-deoxy-4-amino-L-arabinose → H+ + 5,6,7,8-Tetrahydrofolate + uridine 5''-diphospho-{beta}-4-deoxy-4-formamido-L-arabinose in the cytosol. UDP-L-Ara4N formyltransferase (EC 2.1.2.13), no gene assigned.